3,8-divinyl-chlorophyllide a biosynthesis III (aerobic, light independent) in Citrobacter portucalensis
Subsystem of Citrobacter_portucalensis_Metacyc (JunGeng/Microbiota-D3), a genome-scale metabolic model of Citrobacter portucalensis. It holds 3 reactions and 3 genes.

reaction | equation | compartment | EC | gene rule | PMID
uroporphyrinogen-III decarboxylase;uroporphyrinogen decarboxylase;uroporphyrinogen III decarboxylase | 4 H+ + uroporphyrinogen-III -> 4 CO2 + coproporphyrinogen III | system | 4.1.1.37 | WP_048237130.1 | -
coproporphyrinogen III oxidase;coproporphyrinogen-III oxidase | coproporphyrinogen III + oxygen + 2 H+ -> 2 CO2 + protoporphyrinogen IX + 2 H2O | system | 1.3.3.3 | WP_079935157.1 | -
protoporphyrinogen oxidase;protoporphyrinogen IX oxidase | 3 oxygen + protoporphyrinogen IX -> 3 hydrogen peroxide + protoporphyrin IX | system | 1.3.3.4 | hemG [WP_032945724.1] | -